Burkholderia_pseudomallei_K96243_SEED_model (yw595/SEED): Pyridoxin (Vitamin B6) Biosynthesis
Organism: Burkholderia pseudomallei K96243
9 reactions and 7 genes.

1. ATP:pyridoxal 5'-phosphotransferase, EC 2.7.1.35
   ATP + Pyridoxal <=> ADP + Pyridoxal phosphate  (cytosol)
   Genes: peg.4252

2. D-erythrose 4-phosphate:NAD+ oxidoreductase, EC 1.2.1.72
   H2O + NAD + D-Erythrose4-phosphate <=> NADH + 2 H+ + 4-Phosphoerythronate  (cytosol)
   Genes: peg.5380

3. ATP:pyridoxal 5'-phosphotransferase, EC 2.7.1.35
   ATP + PM <=> ADP + Pyridoxamine phosphate  (cytosol)
   Genes: peg.4252

4. Pyridoxamine-5'-phosphate:oxygen oxidoreductase (deaminating), EC 1.4.3.5
   H2O + O2 + Pyridoxamine phosphate => NH3 + Pyridoxal phosphate + H2O2  (cytosol)
   Genes: peg.3136

5. ATP:pyridoxal 5'-phosphotransferase, EC 2.7.1.-, 2.7.1.35
   ATP + Pyridoxol <=> ADP + Pyridoxine phosphate  (cytosol)
   Genes: peg.4252

6. Pyridoxine 5-phosphate:oxygen oxidoreductase (deaminating), EC 1.4.3.5
   O2 + Pyridoxine phosphate => Pyridoxal phosphate + H2O2  (cytosol)
   Genes: peg.3136

7. O-Phospho-4-hydroxy-L-threonine:2-oxoglutarate aminotransferase, EC 2.6.1.52
   2-Oxoglutarate + 4-(Phosphonooxy)-threonine <=> L-Glutamate + 2-Oxo-3-hydroxy-4-phosphobutanoate  (cytosol)
   Genes: (peg.4456) or (peg.4865)

8. pyridoxine 5'-phosphate synthase, EC 2.6.99.2
   1-deoxy-D-xylulose5-phosphate + 3-Amino-2-oxopropyl phosphate => 2 H2O + Phosphate + 2 H+ + Pyridoxine phosphate  (cytosol)
   Genes: peg.4342

9. NAD-dependent threonine 4-phosphate dehydrogenase, EC 1.1.1.262
   NAD + 4-(Phosphonooxy)-threonine <=> NADH + H+ + 2-Amino-3-oxo-4-phosphonooxybutyrate  (cytosol)
   Genes: peg.2446

Genes: peg.4252, peg.5380, peg.3136, peg.4456, peg.4865, peg.4342, peg.2446